iAB965 (AJBones/PhD-Models): Vitamin B6 metabolism
Organism: an organism or community that the file does not name
7 reactions and 5 genes.

- H2O + O-Phospho-4-hydroxy-L-threonine → 4-Hydroxy-L-threonine + Phosphate in the cytoplasm. O-Phospho-4-hydroxy-L-threonine phospho-lyase (adding water) (EC 4.2.3, 4.2.3.1), encoded by gp_Cbei___ONE____TWO____NINE____THREE__.
- D-Erythrose 4-phosphate + H2O + Nicotinamide adenine dinucleotide ⇌ 4-Phospho-D-erythronate + 2 H+ + Nicotinamide adenine dinucleotide - reduced in the cytoplasm. D-erythrose 4-phosphate:NAD+ oxidoreductase (EC 1.2.1.72), encoded by gp_Cbei___ZERO____FIVE____NINE____SEVEN__.
- 4-Phospho-D-erythronate + Nicotinamide adenine dinucleotide ⇌ H+ + Nicotinamide adenine dinucleotide - reduced + 2-Oxo-3-hydroxy-4-phosphobutanoate in the cytoplasm. 4-phosphoerythronate dehydrogenase (EC 1.1.1.290), encoded by gp_Cbei___FOUR____NINE____TWO____SEVEN__.
- 2-Oxoglutarate + O-Phospho-4-hydroxy-L-threonine ⇌ L-Glutamate + 2-Oxo-3-hydroxy-4-phosphobutanoate in the cytoplasm. O-Phospho-4-hydroxy-L-threonine:2-oxoglutarate aminotransferase (EC 2.6.1.52), encoded by gp_Cbei___ZERO____ZERO____SEVEN____FIVE__.
- ATP + Pyridoxamine → ADP + H+ + Pyridoxamine phosphate in the cytoplasm. ATP:pyridoxal 5'-phosphotransferase (EC 2.7.1.35), encoded by gp_Cbei___ONE____EIGHT____FOUR____ONE__.
- ATP + Pyridoxal → ADP + H+ + Pyridoxal phosphate in the cytoplasm. ATP:pyridoxal 5'-phosphotransferase (EC 2.7.1.35), encoded by gp_Cbei___ONE____EIGHT____FOUR____ONE__.
- ATP + Pyridoxine → ADP + H+ + Pyridoxine phosphate in the cytoplasm. ATP:pyridoxal 5'-phosphotransferase (EC 2.7.1.35), encoded by gp_Cbei___ONE____EIGHT____FOUR____ONE__.